One subsystem of iGC535_FructoseHigh (cristalzucsd/Nitrosomonaseuropaea), a genome-scale metabolic model of an organism or community that the file does not name: 15 reactions and 10 genes.
The model file names no subsystems; reactions are grouped by the subsystem or pathway that their identifiers have in BiGG, VMH, KEGG or MetaCyc, so a group may be only a fragment of its pathway.

reaction | equation | compartment | EC | gene rule | PMID
Acetolactate synthase | H+ + 2 Pyruvate => (S)-2-Acetolactate + CO2 | cytosol | 2.2.1.6 | ALW85_RS06895 and ALW85_RS06900 | -
Ketol-acid reductoisomerase (2,3-dihydroxy-3-methylbutanoate) | (R)-2,3-Dihydroxy-3-methylbutanoate + NADP+ <=> (S)-2-Acetolactate + H+ + NADPH | cytosol | 1.1.1.383, 1.1.1.86 | ALW85_RS06890 | -
Dihydroxy-acid dehydratase (2,3-dihydroxy-3-methylbutanoate) | (R)-2,3-Dihydroxy-3-methylbutanoate => 3-Methyl-2-oxobutanoate + H2O | cytosol | 4.2.1.9 | ALW85_RS00570 | -
2-isopropylmalate synthase | 3-Methyl-2-oxobutanoate + Acetyl-CoA + H2O => 3-Carboxy-3-hydroxy-4-methylpentanoate + CoA + H+ | cytosol | 2.3.3.13 | ALW85_RS06875 | -
2-isopropylmalate hydratase | 2-Isopropylmaleate + H2O <=> 3-Carboxy-3-hydroxy-4-methylpentanoate | cytosol | 4.2.1.33 | (ALW85_RS03580 and ALW85_RS03590) or ALW85_RS03595 | -
Valine transaminase | 2-Oxoglutarate + L-Valine <=> 3-Methyl-2-oxobutanoate + L-Glutamate | cytosol | 2.6.1.42, 2.6.1.6 | ALW85_RS09855 | -
Isoleucine transaminase | 2-Oxoglutarate + L-Isoleucine <=> (S)-3-Methyl-2-oxopentanoate + L-Glutamate | cytosol | 2.6.1.42 | ALW85_RS09855 | -
Leucine transaminase (irreversible) | 4-Methyl-2-oxopentanoate + L-Glutamate => 2-Oxoglutarate + L-Leucine | cytosol | 2.6.1.42, 2.6.1.6, 2.6.1.67 | ALW85_RS09855 | -
3-isopropylmalate dehydrogenase | 3-Carboxy-2-hydroxy-4-methylpentanoate + NAD+ => 3-Carboxy-4-methyl-2-oxopentanoate + H+ + NADH | cytosol | 1.1.1.85 | ALW85_RS03595 | -
2-Oxo-4-methyl-3-carboxypentanoate decarboxylation | 3-Carboxy-4-methyl-2-oxopentanoate + H+ => 4-Methyl-2-oxopentanoate + CO2 | cytosol | 1.1.1.85 | ALW85_RS03595 | -
3-isopropylmalate dehydratase | 3-Carboxy-2-hydroxy-4-methylpentanoate <=> 2-Isopropylmaleate + H2O | cytosol | 4.2.1.33 | (ALW85_RS03580 and ALW85_RS03590) or ALW85_RS03595 | -
L-threonine deaminase | L-Threonine => 2-Oxobutanoate + Ammonium | cytosol | 4.3.1.19 | ALW85_RS03660 | -
2-aceto-2-hydroxybutanoate synthase | 2-Oxobutanoate + H+ + Pyruvate => (S)-2-Aceto-2-hydroxybutanoate + CO2 | cytosol | 2.2.1.6 | ALW85_RS06895 and ALW85_RS06900 | -
Ketol-acid reductoisomerase (2-Acetolactate) | (S)-2-Aceto-2-hydroxybutanoate + H+ + NADPH <=> (R)-2,3-Dihydroxy-3-methylpentanoate + NADP+ | cytosol | 1.1.1.86 | ALW85_RS06890 | -
Dihydroxy-acid dehydratase (2,3-dihydroxy-3-methylpentanoate) | (R)-2,3-Dihydroxy-3-methylpentanoate => (S)-3-Methyl-2-oxopentanoate + H2O | cytosol | 4.2.1.9 | ALW85_RS00570 | -

Genes: ALW85_RS06895, ALW85_RS06900, ALW85_RS00570, ALW85_RS09855, ALW85_RS03595, ALW85_RS03580, ALW85_RS03590, ALW85_RS06875, ALW85_RS06890, ALW85_RS03660

Subsystem: Valine, leucine, and isoleucine metabolism